Lactobacillus casei strain P1 (Tjmoutinho/Lactobacillus): Chloroalkane and chloroalkene degradation
Organism: Lacticaseibacillus casei
3 reactions and 3 genes.
The model file names no subsystems; reactions are grouped by the subsystem or pathway that their identifiers have in BiGG, VMH, KEGG or MetaCyc, so a group may be only a fragment of its pathway.

reaction | equation | compartment | EC | gene rule | PMID
rxn14054_c: trans-3-Chloro-2-propene-1-ol:NAD+ oxidoreductase | NAD + trans-3-Chloro-2-propene-1-ol <-> NADH + H+ + 3-Chloroallyl aldehyde | cytosol | 1.1.1.1 | 1582__SBML_DOTiSBML_DOT__peg_._1004 or 1582__SBML_DOTiSBML_DOT__peg_._1283 | -
rxn14089_c: cis-3-Chloro-2-propene-1-ol:NAD+ oxidoreductase | NAD + cis-3-Chloro-2-propene-1-ol <-> NADH + H+ + cis-3-Chloroallyl aldehyde | cytosol | 1.1.1.1 | 1582__SBML_DOTiSBML_DOT__peg_._1004 or 1582__SBML_DOTiSBML_DOT__peg_._1283 | -
rxn00428_c: dichloromethane chloride-lyase (adding H2O; chloride-hydrolysing; formaldehyde-forming) | H2O + Dichloromethane <-> Formaldehyde + 2 H+ + 2 Cl- | cytosol | 4.5.1.3 | 1582__SBML_DOTiSBML_DOT__peg_._373 | -

Genes: 1582__SBML_DOTiSBML_DOT__peg_._1004, 1582__SBML_DOTiSBML_DOT__peg_._1283, 1582__SBML_DOTiSBML_DOT__peg_._373